metebolic_model_Methylocystis_parvus (xinlia/BuildGEM): Porphyrin and chlorophyll metabolism
Organism: an organism or community that the file does not name
37 reactions and 33 genes.
The model file names no subsystems; reactions are grouped by the subsystem or pathway that their identifiers have in BiGG, VMH, KEGG or MetaCyc, so a group may be only a fragment of its pathway.

1. Uroporphyrinogen I carboxy-lyase (rxn03384_c0), EC 4.1.1.37
   4 H+ + UroporphyrinogenI => 4 CO2 + CoproporphyrinogenI  (cytosol)
   Genes: O5O_RS0104830

2. S-Adenosyl-L-methionine:precorrin-4 C20-methyltransferase (rxn02775_c0), EC 2.1.1.130
   S-Adenosyl-L-methionine + Precorrin 2 <=> S-Adenosyl-homocysteine + H+ + Precorrin 3A  (cytosol)
   Genes: O5O_RS0116700

3. S-adenosyl-L-methionine:precorrin-4 C11 methyltransferase (rxn03514_c0), EC 2.1.1.133
   S-Adenosyl-L-methionine + Precorrin 4 <=> S-Adenosyl-homocysteine + H+ + Precorrin 5  (cytosol)
   Genes: O5O_RS0116720

4. S-adenosyl-L-methionine:cobalt-precorrin-5B (C1)-methyltransferase (rxn07587_c0), EC 2.1.1.195
   S-Adenosyl-L-methionine + Cobalt-precorrin 5B <=> S-Adenosyl-homocysteine + H+ + Cobalt-precorrin 6  (cytosol)
   Genes: O5O_RS0121365

5. S-Adenosyl-L-methionine:precorrin-3B C17-methyltransferase (rxn03513_c0), EC 2.1.1.131
   S-Adenosyl-L-methionine + Precorrin 3B <=> S-Adenosyl-homocysteine + 2 H+ + Precorrin 4  (cytosol)
   Genes: O5O_RS0116705

6. precorrin-3A,NADH:oxygen oxidoreductase (20-hydroxylating) (rxn03532_c0), EC 1.14.13.83
   NADH + O2 + 2 H+ + Precorrin 3A => H2O + NAD + Precorrin 3B  (cytosol)
   Genes: O5O_RS0116690

7. ATP:cob(I)yrinic acid-a,c-diamide Cobeta-adenosyltransferase (rxn03535_c0), EC 2.5.1.17
   ATP + H+ + Cob(I)yrinate diamide => Triphosphate + Adenosyl cobyrinate diamide  (cytosol)
   Genes: O5O_RS0116665 or O5O_RS0111875

8. rxn42230_c0, EC 2.5.1.17
   2 ATP + Reduced-Flavoproteins + 2 Cbi(II) <=> 3 H+ + 2 Triphosphate + 2 Adenosyl cobinamide + Oxidized-Flavoproteins  (cytosol)
   Genes: O5O_RS0116665 or O5O_RS0111875

9. Adenosyl cobinamide kinase (rxn03536_c0), EC 2.7.1.156
   ATP + Adenosyl cobinamide => ADP + H+ + Adenosyl cobinamide phosphate  (cytosol)
   Genes: O5O_RS0121375

10. Adenosyl cobinamide phosphate guanyltransferase (rxn03537_c0), EC 2.7.7.62
   GTP + Adenosyl cobinamide phosphate => PPi + H+ + Adenosylcobinamide-GDP  (cytosol)
   Genes: O5O_RS0121375

11. Adenosylcobalamin 5'-phosphate synthase (rxn03538_c0), EC 2.7.8.26
   alpha-Ribazole + Adenosylcobinamide-GDP <=> H+ + GMP + Calomide  (cytosol)
   Genes: O5O_RS0101935

12. rxn04413 (rxn04413_c0), EC 2.7.1.156
   GTP + Adenosyl cobinamide => GDP + H+ + Adenosyl cobinamide phosphate  (cytosol)
   Genes: O5O_RS0121375

13. adenosylcobinamide amidohydrolase (rxn03541_c0), EC 3.5.1.90
   1-Aminopropan-2-ol + Adenosylcobyric acid <=> H2O + Adenosyl cobinamide  (cytosol)
   Genes: O5O_RS25380

14. adenosylcobyric acid synthase (glutamine-hydrolysing) (rxn03540_c0), EC 6.3.5.10
   4 H2O + 4 ATP + 4 L-Glutamine + Adenosyl cobyrinate diamide => 4 ADP + 4 Phosphate + 4 L-Glutamate + 4 H+ + Adenosylcobyric acid  (cytosol)
   Genes: O5O_RS0118025

15. L-Glutamate:tRNA(Glu) ligase (AMP-forming) (rxn06937_c0), EC 6.1.1.17, 6.1.1.24
   ATP + L-Glutamate + tRNA-Glu => PPi + AMP + H+ + L-Glutamyl-tRNA-Glu  (cytosol)
   Genes: O5O_RS0104165 or O5O_RS0102825

16. adenosylcobyric acid:(R)-1-aminopropan-2-yl phosphate ligase (rxn04384_c0), EC 6.3.1.10
   ATP + (R)-1-Aminopropan-2-yl phosphate + Adenosylcobyric acid => ADP + Phosphate + H+ + Adenosyl cobinamide phosphate  (cytosol)
   Genes: O5O_RS0111495

17. adenosylcobyric acid:(R)-1-aminopropan-2-ol ligase (ADP-forming) (rxn05054_c0), EC 6.3.1.10
   ATP + 1-Aminopropan-2-ol + Adenosylcobyric acid => ADP + Phosphate + H+ + Adenosyl cobinamide  (cytosol)
   Genes: O5O_RS0111495

18. 5-aminolevulinate hydro-lyase (adding 5-aminolevulinate and cyclizing; porphobilinogen-forming) (rxn00029_c0), EC 4.2.1.24
   2 5-Aminolevulinate => 2 H2O + H+ + Porphobilinogen  (cytosol)
   Genes: O5O_RS0114935

19. porphobilinogen:(4-[2-carboxyethyl]-3-[carboxymethyl]pyrrol-2-yl)methyltransferase (hydrolysing) (rxn00060_c0), EC 4.3.1.8, 2.5.1.61
   H2O + 4 Porphobilinogen => 4 NH3 + Hydroxymethylbilane  (cytosol)
   Genes: O5O_RS0117765

20. Hydroxymethylbilane hydro-lyase(cyclizing) (rxn02264_c0), EC 4.2.1.75
   Hydroxymethylbilane <=> H2O + UroporphyrinogenIII  (cytosol)
   Genes: O5O_RS0117770

21. Uroporphyrinogen-III carboxy-lyase (rxn02288_c0), EC 4.1.1.37
   4 H+ + UroporphyrinogenIII => 4 CO2 + CoproporphyrinogenIII  (cytosol)
   Genes: O5O_RS0104830

22. coproporphyrinogen-III:S-adenosyl-L-methionine oxidoreductase(decarboxylating) (rxn04704_c0), EC 1.3.99.22, 1.3.98.3
   2 S-Adenosyl-L-methionine + CoproporphyrinogenIII => 2 CO2 + 2 L-Methionine + ProtoporphyrinogenIX + 2 5'-Deoxyadenosine  (cytosol)
   Genes: O5O_RS0109720

23. Coproporphyrinogen:oxygen oxidoreductase(decarboxylating) (rxn02303_c0), EC 1.3.3.3
   O2 + 2 H+ + CoproporphyrinogenIII => 2 H2O + 2 CO2 + ProtoporphyrinogenIX  (cytosol)
   Genes: O5O_RS0107455

24. S-Adenosyl-L-methionine:uroporphyrin-III C-methyltransferase (rxn02774_c0), EC 1.3.1.76
   NAD + Precorrin 2 <=> NADH + 2 H+ + Sirohydrochlorin  (cytosol)
   Genes: O5O_RS0117785

25. S-Adenosyl-L-methionine:uroporphyrin-III C-methyltransferase (rxn02056_c0), EC 4.99.1.4
   2 H+ + Siroheme <=> Sirohydrochlorin + Fe2+  (cytosol)
   Genes: O5O_RS0117785

26. protoheme ferro-lyase (protoporphyrin-forming) (rxn00224_c0), EC 4.99.1.1
   Protoporphyrin + Fe2+ <=> Heme + 2 H+  (cytosol)
   Genes: O5O_RS0100125

27. protoheme IX farnesyltransferase (rxn05120_c0), EC 2.5.1.-
   H2O + Heme + Farnesyldiphosphate => PPi + H+ + hemeO  (cytosol)
   Genes: O5O_RS0113275

28. Fe(II):oxygen oxidoreductase (rxn00056_c0), EC 1.16.3.1
   O2 + 4 H+ + 4 Fe2+ => 2 H2O + 4 fe3  (cytosol)
   Genes: O5O_RS0117545

29. L-threonine-O-3-phosphate carboxy-lyase (rxn04385_c0), EC 4.1.1.81
   H+ + L-Threonine phosphate => CO2 + (R)-1-Aminopropan-2-yl phosphate  (cytosol)
   Genes: O5O_RS0118020

30. S-Adenosyl-L-methionine:1-precorrin-6Y C5,15-methyltransferase (C-12-decarboxylating) (rxn03491_c0), EC 2.1.1.132
   2 S-Adenosyl-L-methionine + Precorrin 6B => CO2 + 2 S-Adenosyl-homocysteine + 2 H+ + Precorrin 8  (cytosol)
   Genes: O5O_RS0116710

31. Precorrin 8X 11,12-methylmutase (rxn03512_c0), EC 5.4.1.2, 5.4.99.61
   3 H+ + Precorrin 8 <=> Hydrogenobyrinate  (cytosol)
   Genes: O5O_RS0116695

32. rxn06887 (rxn06887_c0), EC 6.3.5.9
   2 H2O + 2 ATP + 2 L-Glutamine + Hydrogenobyrinate => 2 ADP + 2 Phosphate + 2 L-Glutamate + 2 H+ + Hydrogenobyrinate diamide  (cytosol)
   Genes: O5O_RS0116725

33. hydrogenobyrinic-acid-a,c-diamide:cobalt cobalt-ligase (ADP-forming) (rxn03542_c0), EC 6.6.1.2
   H2O + ATP + Co2+ + Hydrogenobyrinate diamide => ADP + Phosphate + 2 H+ + Cob(II)yrinate diamide  (cytosol)
   Genes: O5O_RS0104510 or O5O_RS0122845 or O5O_RS0116685

34. ATP:cobinamide Cobeta-adenosyltransferase (rxn05029_c0), EC 2.5.1.17
   ATP + H+ + Cobinamide => Triphosphate + Adenosyl cobinamide  (cytosol)
   Genes: O5O_RS0116665 or O5O_RS0111875 or O5O_RS0116665

35. ATP:cob(I)alamin Co-beta-adenosyltransferase (rxn01084_c0), EC 2.5.1.17
   ATP + Cbl => Calomide + Triphosphate  (cytosol)
   Genes: O5O_RS0116665 or O5O_RS0111875

36. Nicotinate-nucleotide:dimethylbenzimidazole phospho-D-ribosyltransferase (rxn02897_c0), EC 2.4.2.21
   Nicotinate ribonucleotide + Dimethylbenzimidazole <=> H+ + Niacin + alpha-Ribazole 5'-phosphate  (cytosol)
   Genes: O5O_RS0109795

37. precorrin-6Y:NADP+ oxidoreductase (rxn03492_c0), EC 1.3.1.54
   NADP + Precorrin 6B <=> NADPH + H+ + Precorrin 6A  (cytosol)
   Genes: O5O_RS0118030